EhepatopenaeiTH1 (maureencarey/paradigm): Glycine, serine and threonine metabolism
Organism: an organism or community that the file does not name
3 reactions and 2 genes.
The model file names no subsystems; reactions are grouped by the subsystem or pathway that their identifiers have in BiGG, VMH, KEGG or MetaCyc, so a group may be only a fragment of its pathway.

- Acetyl-CoA + Glycine → L-2-Amino-3-oxobutanoate + CoA + H+ in the cytoplasm. Acetyl-CoA:glycine C-acetyltransferase (EC 2.3.1.37, 2.3.1.29), encoded by EHP00_1784-t39_1-p1. Rhea 20736, 20739; KEGG R00371; MetaNetX MNXR100313.
- Oxidized ferredoxin + Glycolate → Reduced ferredoxin + Glyoxylate in the cytoplasm. Glycolate dehydrogenase, encoded by EHP00_614-t39_1-p1. MetaNetX MNXR100075.
- N,N-Dimethylglycine + FAD + H2O → FADH2 + Formaldehyde + Sarcosine in the cytoplasm. DMGDH, no gene assigned. Rhea 22499, 22496; MetaNetX MNXR97518.

Genes: EHP00_1784-t39_1-p1, EHP00_614-t39_1-p1